Path2Models BMID000000140291: Biosynthesis of ansamycins
Organism: Bacillus cereus (strain ATCC 14579 / DSM 31)
1 reaction and 1 gene.
The model assigns no subsystems; reactions are grouped by the KEGG pathway of their KEGG reaction, so a group may be only a fragment of its pathway. Arrows are two-way because the pipeline did not curate directions.

- sedoheptulose 7-phosphate(2-) + 1-deoxy-1-imino-D-erythrose 4-phosphate ⇌ 3-amino-3-deoxy-D-fructose 6-phosphate + D-ribose 5-phosphate in the intracellular. sedoheptulose-7-phosphate:D-glyceraldehyde-3-phosphate glycolaldehydetransferase (EC 2.2.1.-, 2.2.1.1), encoded by BC3682. KEGG R06590.